Genome-scale metabolic model of Rhodotorula toruloides (SysBioChalmers/MESBcourse): Purine metabolism
Organism: Rhodotorula toruloides NP11
85 reactions and 53 genes.

reaction | equation | compartment | EC | gene rule | PMID
r_0034: 3',5'-cyclic-nucleotide phosphodiesterase | 3',5'-cyclic dAMP + H2O → dAMP + H+ | cytoplasm | 3.1.4.53 | RHTO_00737 | -
r_0035: 3',5'-cyclic-nucleotide phosphodiesterase | 3',5'-cyclic IMP + H2O → H+ + IMP | cytoplasm | 3.1.4.53 | RHTO_00737 | -
r_0153: adenylosuccinate synthase | GTP + IMP + L-aspartate → adenylo-succinate + GDP + 2 H+ + phosphate | cytoplasm | 6.3.4.4 | RHTO_02257 | -
r_0152: adenylosuccinate lyase | adenylo-succinate ⇌ AMP + fumarate | cytoplasm | 4.3.2.2 | RHTO_00111 | -
r_0565: IMP dehydrogenase | H2O + IMP + NAD → H+ + NADH + xanthosine-5-phosphate | cytoplasm | 1.1.1.205 | RHTO_05912 | -
r_0514: GMP synthase | ATP + H2O + L-glutamine + xanthosine-5-phosphate → AMP + diphosphate + GMP + 2 H+ + L-glutamate | cytoplasm | 6.3.5.2 | RHTO_00066 | -
r_0528: guanylate kinase | ATP + GMP → ADP + GDP | cytoplasm | 2.7.4.8 | RHTO_00759 | -
r_0529: guanylate kinase (GMP:dATP) | dATP + GMP ⇌ dADP + GDP | cytoplasm | 2.7.4.8 | RHTO_00759 | -
r_0796: nucleoside diphosphate kinase | ATP + dADP → ADP + dATP | cytoplasm | 2.7.4.6 | RHTO_03292 | -
r_0570: inosine monophosphate cyclohydrolase | phosphoribosyl-formamido-carboxamide ⇌ H2O + IMP | cytoplasm | 2.1.2.3, 3.5.4.10 | RHTO_04819 | -
r_0037: 3',5'-cyclic-nucleotide phosphodiesterase | 3',5'-cyclic CMP + H2O → CMP + H+ | cytoplasm | 3.1.4.53 | RHTO_00737 | -
r_0138: adenine deaminase | adenine + H+ + H2O → ammonium + hypoxanthine | cytoplasm | 3.5.4.2 | RHTO_05597 | -
r_0562: hypoxanthine phosphoribosyltransferase (Hypoxanthine) | hypoxanthine + PRPP → diphosphate + IMP | cytoplasm | 2.4.2.8 | RHTO_04846 | -
r_0951: inosine phosphorylase | inosine + phosphate ⇌ alpha-D-ribose 1-phosphate(2-) + hypoxanthine | cytoplasm | 2.4.2.1 | RHTO_05997 | -
r_0907: phosphopentomutase | alpha-D-ribose 1-phosphate(2-) ⇌ ribose-5-phosphate | cytoplasm | 5.4.2.2, 5.4.2.7 | RHTO_01766 or RHTO_07820 | -
r_0916: phosphoribosylpyrophosphate synthetase | ATP + ribose-5-phosphate → AMP + H+ + PRPP | cytoplasm | 2.7.6.1 | RHTO_02591 or RHTO_04328 | -
r_0139: adenine phosphoribosyltransferase | adenine + PRPP → AMP + diphosphate | cytoplasm | 2.4.2.7 | RHTO_05149 | -
r_0527: guanine phosphoribosyltransferase | guanine + PRPP → diphosphate + GMP | cytoplasm | 2.4.2.8 | RHTO_04846 | -
r_0915: phosphoribosylpyrophosphate amidotransferase | H2O + L-glutamine + PRPP → 5-phosphoribosylamine + diphosphate + L-glutamate | cytoplasm | 2.4.2.14 | RHTO_02924 | -
r_0914: phosphoribosylglycinamidine synthetase | 5-phosphoribosylamine + ATP + L-glycine → 5-phospho-ribosyl-glycineamide + ADP + H+ + phosphate | cytoplasm | 6.3.3.1, 6.3.4.13 | RHTO_01050 | -
r_0499: glycinamide ribotide transformylase | 10-formyl-THF + 5-phospho-ribosyl-glycineamide → 5'-phosphoribosyl-N-formylglycineamide + H+ + THF | cytoplasm | 2.1.2.2 | RHTO_01888 | -
r_0079: 5'-phosphoribosylformyl glycinamidine synthetase | 5'-phosphoribosyl-N-formylglycineamide + ATP + H2O + L-glutamine → 5'-phosphoribosyl-N-formylglycineamidine + ADP + H+ + L-glutamate + phosphate | cytoplasm | 6.3.5.3 | RHTO_02389 | -
r_0855: phopshoribosylaminoimidazole synthetase | 5'-phosphoribosyl-N-formylglycineamidine + ATP → 5'-phosphoribosyl-5-aminoimidazole + ADP + 2 H+ + phosphate | cytoplasm | 6.3.3.1, 6.3.4.13 | RHTO_01050 | -
r_0911: phosphoribosylaminoimidazole-carboxylase | 5'-phosphoribosyl-5-aminoimidazole + ATP + carbon dioxide + H2O → ADP + H+ + phosphate + phosphoribosyl-carboxy-aminoimidazole | cytoplasm | 4.1.1.21 | RHTO_02297 | -
r_0908: phosphoribosyl amino imidazolesuccinocarbozamide synthetase | ATP + L-aspartate + phosphoribosyl-carboxy-aminoimidazole → 5'-phosphoribosyl-4-(N-succinocarboxamide)-5-aminoimidazole + ADP + H+ + phosphate | cytoplasm | 6.3.2.6 | RHTO_04173 | -
r_0151: adenylosuccinate lyase (AICAR) | 5'-phosphoribosyl-4-(N-succinocarboxamide)-5-aminoimidazole → AICAR + fumarate | cytoplasm | 4.3.2.2 | RHTO_00111 | -
r_0912: phosphoribosylaminoimidazolecarboxamide formyltransferase | 10-formyl-THF + AICAR ⇌ phosphoribosyl-formamido-carboxamide + THF | cytoplasm | 2.1.2.3, 3.5.4.10 | RHTO_04819 | -
y200001: glycinamide ribonucleotide transformylase | 5-phospho-ribosyl-glycineamide + ATP + formate → 5'-phosphoribosyl-N-formylglycineamide + ADP + phosphate | cytoplasm | 2.1.2.- | RHTO_02297 | -
r_0949: guanosine phosphorylase | guanosine + phosphate ⇌ alpha-D-ribose 1-phosphate(2-) + guanine | cytoplasm | 2.4.2.1 | RHTO_05997 | -
r_0526: guanine deaminase | guanine + H+ + H2O → 9H-xanthine + ammonium | cytoplasm | 3.5.4.3 | RHTO_00312 | -
y300031: xanthine dehydrogenase | 9H-xanthine + H2O + NAD → urate + H+ + NADH | cytoplasm | 1.17.1.4 | RHTO_00034 | 1111, 1365, 2958, 2005, 04686
y300032: urate oxidase | urate + H2O + oxygen → 5-hydroxyisourate + hydrogen peroxide | cytoplasm | 1.7.3.3 | RHTO_03331 | 1111, 1365, 2958, 2005, 04686
r_0140: adenosine deaminase | adenosine + H+ + H2O → ammonium + inosine | cytoplasm | 3.5.4.2 | RHTO_05597 | -
r_0142: adenosine kinase | adenosine + ATP → ADP + AMP + H+ | cytoplasm | 2.7.1.20 | RHTO_05920 | -
r_0143: adenosine monophosphate deaminase | AMP + H+ + H2O → ammonium + IMP | cytoplasm | 3.5.4.6 | RHTO_00810 | -
r_0147: adenylate cyclase | ATP → 3',5'-cyclic AMP + diphosphate | cytoplasm | 4.6.1.1 | RHTO_06310 | -
r_0033: 3',5'-cyclic-nucleotide phosphodiesterase | 3',5'-cyclic AMP + H2O → AMP + H+ | cytoplasm | 3.1.4.17, 3.1.4.53 | RHTO_00737 or RHTO_01788 | -
r_0148: adenylate kinase | AMP + ATP → 2 ADP | cytoplasm | 2.7.4.3 | RHTO_02749 or RHTO_03117 or RHTO_04701 | -
r_0149: adenylate kinase | AMP + ATP → 2 ADP | mitochondrion | 2.7.4.10 | RHTO_02749 or RHTO_03117 | -
r_0150: adenylate kinase (GTP) | AMP + GTP ⇌ ADP + GDP | mitochondrion | 2.7.4.10 | RHTO_02749 or RHTO_03117 | -
r_0190: allantoinase, reaction | allantoin + H2O ⇌ allantoate + H+ | cytoplasm | 3.5.2.5 | RHTO_00639 or RHTO_00648 | -
r_0189: allantoate amidinohydrolase | allantoate + H2O ⇌ urea + ureidoglycolic acid | cytoplasm | 3.5.3.4 | RHTO_08154 | -
r_1076: ureidoglycolate hydrolase | 2 H+ + H2O + ureidoglycolic acid → 2 ammonium + carbon dioxide + glyoxylate | cytoplasm | 4.3.2.3 | RHTO_08154 | -
r_0222: ATP adenylyltransferase | ADP + ATP + H+ → P(1),P(4)-bis(5'-adenosyl) tetraphosphate + phosphate | cytoplasm | 2.7.7.5, 2.7.7.53 | RHTO_02552 | -
r_0204: Ap4A hydrolase | H2O + P(1),P(4)-bis(5'-adenosyl) tetraphosphate ⇌ 2 ADP + 2 H+ | cytoplasm | 3.6.1.29 | RHTO_07257 | -
r_0227: ATPase, cytosolic | ATP [cytoplasm] + H2O [cytoplasm] → ADP [cytoplasm] + H+ [extracellular] + phosphate [cytoplasm] | several | 3.6.1.5, 3.6.3.6 | RHTO_00390 | -
r_0328: deoxyadenosine deaminase | 2'-deoxyadenosine + H+ + H2O → 2'-deoxyinosine + ammonium | cytoplasm | 3.5.4.2 | RHTO_05597 | -
r_0330: deoxyguanylate kinase (dGMP:ATP) | ATP + dGMP ⇌ ADP + dGDP | cytoplasm | 2.7.4.8 | RHTO_00759 | -
r_0798: nucleoside diphosphate kinase | ATP + dGDP → ADP + dGTP | cytoplasm | 2.7.4.6 | RHTO_03292 | -
r_0788: nucleoside diphosphatase | ADP + H2O → AMP + H+ + phosphate | cytoplasm | 3.6.1.5 | RHTO_00390 | -
r_0789: nucleoside diphosphatase | GDP + H2O → GMP + H+ + phosphate | cytoplasm | 3.6.1.5 | RHTO_00390 | -
r_0790: nucleoside diphosphatase | H2O + UDP → H+ + phosphate + UMP | cytoplasm | 3.6.1.5 | RHTO_00390 | -
r_0799: nucleoside diphosphate kinase | ATP + dTDP → ADP + dTTP | cytoplasm | 2.7.4.6 | RHTO_03292 | -
r_0800: nucleoside diphosphate kinase | ATP + GDP → ADP + GTP | cytoplasm | 2.7.4.6 | RHTO_03292 | -
r_0802: nucleoside diphosphate kinase | ATP + dIDP ⇌ ADP + dITP | cytoplasm | 2.7.4.6 | RHTO_03292 | -
y300078: 2'-Deoxyinosine-5'-triphosphate pyrophosphohydrolase | dITP + H2O → 2'-deoxyinosine-5-phosphate + diphosphate + H+ | cytoplasm | 3.6.1.19 | RHTO_07202 | -
r_0803: nucleoside diphosphate kinase | ATP + dUDP ⇌ ADP + dUTP | cytoplasm | 2.7.4.6 | RHTO_03292 | -
r_0804: nucleoside triphosphatase | GTP + H2O → GDP + H+ + phosphate | cytoplasm | 3.6.1.5 | RHTO_00390 or RHTO_00975 or RHTO_01584 or RHTO_02880 or RHTO_05705 | -
r_0811: nucleoside-diphosphate kinase (ATP:UDP) | ATP + UDP → ADP + UTP | cytoplasm | 2.7.4.6 | RHTO_03292 | -
r_0805: nucleoside triphosphatase | H2O + UTP → H+ + phosphate + UDP | cytoplasm | 3.6.1.5 | RHTO_00390 | -
r_0888: phosphoglucomutase | D-glucose 6-phosphate ⇌ D-glucose 1-phosphate | cytoplasm | 5.4.2.2 | RHTO_07820 | -
r_0943: purine-nucleoside phosphorylase | nicotinamide ribose + phosphate → alpha-D-ribose 1-phosphate(2-) + H+ + nicotinamide | cytoplasm | 2.4.2.1, 2.4.2.28, 3.2.2.3 | RHTO_04784 and RHTO_05934 and RHTO_05997 | -
r_0950: guanosine phosphorylase | guanosine + phosphate ⇌ alpha-D-ribose 1-phosphate(2-) + guanine | mitochondrion | 2.4.2.1 | RHTO_05997 | -
r_0962: pyruvate kinase | ADP + H+ + phosphoenolpyruvate → ATP + pyruvate | cytoplasm | 2.7.1.40 | RHTO_01610 | -
r_0974: ribonucleotide reductase | ADP + TRX1 → dADP + H2O + TRX1 disulphide | cytoplasm | 1.17.4.1 | RHTO_01070 or RHTO_04356 or RHTO_06445 | -
r_0975: ribonucleotide reductase | ADP + TRX1 → dADP + H2O + TRX1 disulphide | nucleus | 1.17.4.1 | RHTO_01070 or RHTO_04356 or RHTO_06445 | -
r_0977: ribonucleotide reductase | CDP + TRX1 → dCDP + H2O + TRX1 disulphide | nucleus | 1.17.4.1 | RHTO_01070 or RHTO_04356 or RHTO_06445 | -
r_0978: ribonucleotide reductase | GDP + TRX1 → dGDP + H2O + TRX1 disulphide | cytoplasm | 1.17.4.1 | RHTO_01070 or RHTO_04356 or RHTO_06445 | -
r_0979: ribonucleotide reductase | GDP + TRX1 → dGDP + H2O + TRX1 disulphide | nucleus | 1.17.4.1 | RHTO_01070 or RHTO_04356 or RHTO_06445 | -
r_1025: sulfate adenylyltransferase | ATP + H+ + sulphate → 5'-adenylyl sulfate + diphosphate | cytoplasm | 2.7.7.4 | RHTO_04408 | -
r_0154: adenylyl-sulfate kinase | 5'-adenylyl sulfate + ATP → 3'-phospho-5'-adenylyl sulfate + ADP + H+ | cytoplasm | 2.7.1.25 | RHTO0S_04e07514g or RHTO_02079 or RHTO_04408 | -
r_1026: sulfate adenylyltransferase (ADP) | ADP + H+ + sulphate → 5'-adenylyl sulfate + phosphate | cytoplasm | 2.7.7.5, 2.7.7.53 | RHTO_02552 | -
y200019: ADP-ribose ribophosphohydrolase | H2O + ADP-ribose → AMP + 2 H+ + ribose-5-phosphate | cytoplasm | 3.6.1.13 | RHTO_02512 | -
y300060: GTP diphosphohydrolase (diphosphate-forming); | GTP + H2O → diphosphate + GMP + H+ | cytoplasm | 3.6.1.19 | RHTO_07202 | -
y300061: GTP diphosphate-lyase (cyclizing; 3',5'-cyclic-GMP-forming) | GTP + H2O → 3',5'-cyclic GMP + diphosphate + H+ | cytoplasm | 4.6.1.1 | RHTO_06310 | -
r_0036: 3',5'-cyclic-nucleotide phosphodiesterase | 3',5'-cyclic GMP + H2O → GMP + H+ | cytoplasm | 3.1.4.53 | RHTO_00737 | -
r_0792: nucleoside diphosphatase | CDP + H2O → CMP + H+ + phosphate | cytoplasm | 3.6.1.5 | RHTO_00390 | -
r_0793: nucleoside diphosphatase | H2O + IDP → H+ + IMP + phosphate | cytoplasm | 3.6.1.5 | RHTO_00390 | -
r_0795: nucleoside diphosphate kinase | ATP + CDP → ADP + CTP | cytoplasm | 2.7.4.6 | RHTO_03292 | -
r_0806: nucleoside triphosphatase | CTP + H2O → CDP + H+ + phosphate | cytoplasm | 3.6.1.5 | RHTO_00390 | -
r_0976: ribonucleotide reductase | CDP + TRX1 → dCDP + H2O + TRX1 disulphide | cytoplasm | 1.17.4.1 | RHTO_01070 or RHTO_04356 or RHTO_06445 | -
r_0797: nucleoside diphosphate kinase | ATP + dCDP → ADP + dCTP | cytoplasm | 2.7.4.6 | RHTO_03292 | -
r_0801: nucleoside diphosphate kinase | ATP + IDP → ADP + ITP | cytoplasm | 2.7.4.6 | RHTO_03292 | -
r_0807: nucleoside triphosphatase | H2O + ITP → H+ + IDP + phosphate | cytoplasm | 3.6.1.5 | RHTO_00390 | -
y300070: Inosine 5'-triphosphate pyrophosphohydrolase | H2O + ITP → diphosphate + H+ + IMP | cytoplasm | 3.6.1.19 | RHTO_07202 | -